Metabolic pathways - Baekduia soli (part 4 of 7)
KEGG pathway bsol01100
Organism: Baekduia soli (Prokaryotes > Bacteria > Actinomycetota > Baekduia)
The steps and any description are KEGG's general ones. This genome's genes are matched to them by orthology.

[Biotin biosynthesis, pimeloyl-ACP/CoA => biotin (module M00123, partly present)]
(4) 7,8-Diaminononanoate <=> Dethiobiotin. ATP + 7,8-Diaminononanoate + CO2 <=> ADP + Orthophosphate + Dethiobiotin (R03182, EC 6.3.3.3). Catalysed by dethiobiotin synthetase: bioD (FSW04_23410).
(5) Dethiobiotin <=> Biotin. Reaction R01078. No gene is listed for this step.

[Fatty acid biosynthesis, initiation (module M00082, partly present)]
(1) Acetyl-CoA <=> Malonyl-CoA. ATP + Acetyl-CoA + HCO3- <=> ADP + Orthophosphate + Malonyl-CoA (R00742, EC 6.4.1.2). Catalysed by acetyl-CoA carboxylase biotin carboxyl carrier protein: FSW04_23375, FSW04_25055; acetyl-CoA/propionyl-CoA/long-chain acyl-CoA carboxylase, biotin carboxylase, biotin carboxyl carrier protein: FSW04_01070.
(2) Malonyl-CoA <=> Malonyl-[acyl-carrier protein]. Malonyl-CoA + Acyl-carrier protein <=> CoA + Malonyl-[acyl-carrier protein] (R01626, EC 2.3.1.39). Catalysed by [acyl-carrier-protein] S-malonyltransferase: FSW04_06085.
(3) From the substrate of step 1: Acetyl-CoA <=> Acetyl-[acyl-carrier protein]. Reaction R01624. No gene is listed for this step.
(4) Acetyl-[acyl-carrier protein] + Malonyl-[acyl-carrier protein] <=> Acetoacetyl-[acp]. Acetyl-[acyl-carrier protein] + Malonyl-[acyl-carrier protein] <=> Acetoacetyl-[acp] + CO2 + Acyl-carrier protein (R04355, EC 2.3.1.179). Catalysed by 3-oxoacyl-[acyl-carrier-protein] synthase II: FSW04_06065, fabF (FSW04_14765).
* Alternative to steps 3-4: Acetyl-CoA + Malonyl-[acyl-carrier protein] <=> Acetoacetyl-[acp]. Acetyl-CoA + Malonyl-[acyl-carrier protein] <=> Acetoacetyl-[acp] + CoA + CO2 (R10707, EC 2.3.1.180). Catalysed by 3-oxoacyl-[acyl-carrier-protein] synthase III: FSW04_01245, fabH (FSW04_06080), FSW04_24135.

[Ornithine-ammonia cycle (module M00978, partly present)]
(1) Ammonia <=> L-Glutamine. ATP + L-Glutamate + Ammonia <=> ADP + Orthophosphate + L-Glutamine (R00253, EC 6.3.1.2). Catalysed by glutamine synthetase: FSW04_01355, FSW04_01410, FSW04_11005, FSW04_11065, FSW04_23125.
(2) L-Glutamine <=> Carbamoyl phosphate. 2 ATP + L-Glutamine + HCO3- + H2O <=> 2 ADP + Orthophosphate + L-Glutamate + Carbamoyl phosphate (R00575, EC 6.3.5.5). Catalysed by carbamoyl-phosphate synthase large subunit: FSW04_04370; carbamoyl-phosphate synthase small subunit: carA (FSW04_15935).
(3) Carbamoyl phosphate <=> L-Citrulline. Reaction R01398. No gene is listed for this step.
(4) L-Citrulline <=> N-(L-Arginino)succinate. Reaction R01954 (FSW04_15455), as in step 7 of module M00845.
(5) N-(L-Arginino)succinate <=> L-Arginine. Reaction R01086 (argH), as in step 8 of module M00845.
(6) L-Arginine <=> CO2 + Ammonia. Reaction R13308. No gene is listed for this step.

[Phenylalanine biosynthesis, chorismate => phenylpyruvate => phenylalanine (module M00024, partly present)]
(1) Chorismate <=> Prephenate (R01715, EC 5.4.99.5). Catalysed by chorismate mutase: aroH (FSW04_14275).
(2) Prephenate <=> Phenylpyruvate. Prephenate <=> Phenylpyruvate + H2O + CO2 (R01373, EC 4.2.1.51). Catalysed by prephenate dehydratase: pheA (FSW04_03865).
(3) Phenylpyruvate <=> L-Phenylalanine. L-Phenylalanine + 2-Oxoglutarate <=> Phenylpyruvate + L-Glutamate (R00694, EC 2.6.1.1, 2.6.1.9). Catalysed by aspartate aminotransferase: FSW04_20870; histidinol-phosphate aminotransferase: FSW04_05145, FSW04_14280, FSW04_23565.

[Tyrosine biosynthesis, chorismate => HPP => tyrosine (module M00025, partly present)]
(1) Chorismate <=> Prephenate. Reaction R01715 (aroH), as in step 1 of module M00024.
(2) Prephenate <=> 3-(4-Hydroxyphenyl)pyruvate. Prephenate + NAD+ <=> 3-(4-Hydroxyphenyl)pyruvate + CO2 + NADH + H+ (R01728, EC 1.3.1.12). Catalysed by prephenate dehydrogenase: FSW04_14290.
(3) 3-(4-Hydroxyphenyl)pyruvate <=> L-Tyrosine. L-Tyrosine + 2-Oxoglutarate <=> 3-(4-Hydroxyphenyl)pyruvate + L-Glutamate (R00734, EC 2.6.1.1, 2.6.1.9). Catalysed by aspartate aminotransferase: FSW04_20870; histidinol-phosphate aminotransferase: FSW04_05145, FSW04_14280, FSW04_23565.

[GABA (gamma-Aminobutyrate) shunt (module M00027, partly present)]
(1) L-Glutamate <=> 4-Aminobutanoate. L-Glutamate <=> 4-Aminobutanoate + CO2 (R00261, EC 4.1.1.15). Catalysed by glutamate decarboxylase: FSW04_08650.
(2) 4-Aminobutanoate <=> Succinate semialdehyde. Reaction R01648 or R10178. No gene is listed for this step.
(3) Succinate semialdehyde <=> Succinate. Succinate semialdehyde + NAD+ + H2O <=> Succinate + NADH + H+ (R00713, EC 1.2.1.16). Catalysed by succinate-semialdehyde dehydrogenase / glutarate-semialdehyde dehydrogenase: FSW04_02940, FSW04_12710. Alternatively: Succinate semialdehyde + NADP+ + H2O <=> Succinate + NADPH + H+ (R00714, EC 1.2.1.16, 1.2.1.79). Catalysed by succinate-semialdehyde dehydrogenase / glutarate-semialdehyde dehydrogenase: FSW04_02940, FSW04_12710.

[C10-C20 isoprenoid biosynthesis, bacteria (module M00364, partly present)]
(1) Dimethylallyl diphosphate + Isopentenyl diphosphate <=> Geranyl diphosphate. Dimethylallyl diphosphate + Isopentenyl diphosphate <=> Diphosphate + Geranyl diphosphate (R01658, EC 2.5.1.1). Catalysed by geranylgeranyl diphosphate synthase, type II: FSW04_17870.
(2) Geranyl diphosphate + Isopentenyl diphosphate <=> trans,trans-Farnesyl diphosphate. Geranyl diphosphate + Isopentenyl diphosphate <=> Diphosphate + trans,trans-Farnesyl diphosphate (R02003, EC 2.5.1.10). Catalysed by geranylgeranyl diphosphate synthase, type II: FSW04_17870.
(3) trans,trans-Farnesyl diphosphate + Isopentenyl diphosphate <=> Geranylgeranyl diphosphate. trans,trans-Farnesyl diphosphate + Isopentenyl diphosphate <=> Diphosphate + Geranylgeranyl diphosphate (R02061, EC 2.5.1.29). Catalysed by geranylgeranyl diphosphate synthase, type II: FSW04_17870.

[Methionine degradation (module M00035, partly present)]
(1) L-Methionine <=> S-Adenosyl-L-methionine. Orthophosphate + Diphosphate + S-Adenosyl-L-methionine <=> ATP + L-Methionine + H2O (R00177, EC 2.5.1.6). Catalysed by S-adenosylmethionine synthetase: FSW04_14320.
(2) S-Adenosyl-L-methionine <=> S-Adenosyl-L-homocysteine. Reaction R04858. No gene is listed for this step.
(3) S-Adenosyl-L-homocysteine <=> L-Homocysteine. S-Adenosyl-L-homocysteine + H2O <=> Adenosine + L-Homocysteine (R00192, EC 3.13.2.1). Catalysed by adenosylhomocysteinase: FSW04_09260, FSW04_09265.
(4) L-Serine + L-Homocysteine <=> L-Cystathionine. Reaction R01290 (FSW04_02795), as in step 1 of module M00338.

[C1-unit interconversion, prokaryotes (module M00140, partly present)]
(1) Tetrahydrofolate <=> 5,10-Methylenetetrahydrofolate. Reaction R00945 (FSW04_09105), as in step 1 of module M00346.
(2) 5,10-Methylenetetrahydrofolate <=> 5,10-Methenyltetrahydrofolate. 5,10-Methylenetetrahydrofolate + NADP+ <=> 5,10-Methenyltetrahydrofolate + NADPH (R01220, EC 1.5.1.5). Catalysed by methylenetetrahydrofolate dehydrogenase (NADP+) / methenyltetrahydrofolate cyclohydrolase: folD (FSW04_15580).
(3) 5,10-Methenyltetrahydrofolate <=> 10-Formyltetrahydrofolate. 5,10-Methenyltetrahydrofolate + H2O <=> 10-Formyltetrahydrofolate + H+ (R01655, EC 3.5.4.9). Catalysed by methylenetetrahydrofolate dehydrogenase (NADP+) / methenyltetrahydrofolate cyclohydrolase: folD.
(4) 10-Formyltetrahydrofolate <=> Tetrahydrofolate. Reaction R00943. No gene is listed for this step.

[Assimilatory sulfate reduction, sulfate => H2S (module M00176, partly present)]
(1) Sulfate <=> Adenylyl sulfate. ATP + Sulfate <=> Diphosphate + Adenylyl sulfate (R00529, EC 2.7.7.4). Catalysed by sulfate adenylyltransferase subunit 1: FSW04_01055; sulfate adenylyltransferase subunit 2: cysD (FSW04_01050).
(2) Adenylyl sulfate <=> 3'-Phosphoadenylyl sulfate. Reaction R00509. No gene is listed for this step.
(3) 3'-Phosphoadenylyl sulfate <=> Sulfite. Thioredoxin + 3'-Phosphoadenylyl sulfate <=> Thioredoxin disulfide + Sulfite + Adenosine 3',5'-bisphosphate (R02021, EC 1.8.4.8). Catalysed by phosphoadenosine phosphosulfate reductase: FSW04_01040.
(4) Sulfite <=> Hydrogen sulfide. Hydrogen sulfide + 6 Oxidized ferredoxin + 3 H2O <=> Sulfite + 6 Reduced ferredoxin + 6 H+ (R00859, EC 1.8.7.1). Catalysed by sulfite reductase (ferredoxin): FSW04_01035.

[Denitrification, nitrate => nitrogen (module M00529, partly present)]
(1) Nitrate <=> Nitrite. Nitrite + Acceptor + H2O <=> Nitrate + Reduced acceptor (R00798, EC 1.7.99.-). Catalysed by nitrate reductase / nitrite oxidoreductase, alpha subunit: FSW04_15305; nitrate reductase / nitrite oxidoreductase, beta subunit: narH (FSW04_15300); nitrate reductase gamma subunit: narI (FSW04_15290).
(2) Nitrite <=> Nitric oxide. Nitric oxide + H2O + Ferricytochrome c <=> Nitrite + Ferrocytochrome c + H+ (R00783, EC 1.7.2.1). Catalysed by nitrite reductase (NO-forming): FSW04_02115. Alternatively: Nitric oxide + H2O + Oxidized azurin <=> Nitrite + Reduced azurin + H+ (R00785, EC 1.7.2.1). Catalysed by nitrite reductase (NO-forming): FSW04_02115.
(3) Nitric oxide <=> Nitrous oxide. Reaction R00294. No gene is listed for this step.
(4) Nitrous oxide <=> Nitrogen. Reaction R02804. No gene is listed for this step.

[Isoleucine biosynthesis, pyruvate => 2-oxobutanoate (module M00535, partly present)]
(1) Pyruvate <=> (R)-2-Methylmalate. Reaction R07399. No gene is listed for this step.
(2) (R)-2-Methylmalate <=> 2-Methylmaleate. (R)-2-Methylmalate <=> 2-Methylmaleate + H2O (R03896, EC 4.2.1.35). Catalysed by 3-isopropylmalate/(R)-2-methylmalate dehydratase large subunit: FSW04_13040, leuC; 3-isopropylmalate/(R)-2-methylmalate dehydratase small subunit: leuD.
(3) 2-Methylmaleate <=> D-erythro-3-Methylmalate. 2-Methylmaleate + H2O <=> D-erythro-3-Methylmalate (R03898, EC 4.2.1.35). Catalysed by 3-isopropylmalate/(R)-2-methylmalate dehydratase large subunit: FSW04_13040, leuC; 3-isopropylmalate/(R)-2-methylmalate dehydratase small subunit: leuD.
(4) D-erythro-3-Methylmalate <=> 2-Oxobutanoate. 2-Oxobutanoate + CO2 + NADH + H+ <=> D-erythro-3-Methylmalate + NAD+ (R00994, EC 1.1.1.85). Catalysed by 3-isopropylmalate dehydrogenase: leuB.

[Guanine ribonucleotide degradation, GMP => Urate (module M00959, partly present)]
(1) GMP <=> Guanosine. GMP + H2O <=> Guanosine + Orthophosphate (R01227, EC 3.1.3.5). Catalysed by 5'/3'-nucleotidase: surE.
(2) Guanosine <=> Guanine. Guanosine + Orthophosphate <=> Guanine + alpha-D-Ribose 1-phosphate (R02147, EC 2.4.2.1). Catalysed by purine-nucleoside phosphorylase: FSW04_08325; purine-nucleoside/S-methyl-5'-thioadenosine phosphorylase / adenosine deaminase: FSW04_17255.
(3) Guanine <=> Xanthine. Reaction R01676. No gene is listed for this step.
(4) Xanthine <=> Urate. Reaction R02103 (FSW04_12950, FSW04_12945, FSW04_12940), as in step 7 of module M00958.

[CDP-Tyv biosynthesis, Glc-1P => CDP-Par => CDP-Tyv (module M01029, partly present)]
(1) D-Glucose 1-phosphate <=> CDP-glucose. CTP + D-Glucose 1-phosphate <=> Diphosphate + CDP-glucose (R00956, EC 2.7.7.33). Catalysed by glucose-1-phosphate cytidylyltransferase: FSW04_15770.
(2) CDP-glucose <=> CDP-4-dehydro-6-deoxy-D-glucose. CDP-glucose <=> CDP-4-dehydro-6-deoxy-D-glucose + H2O (R02426, EC 4.2.1.45). Catalysed by CDP-glucose 4,6-dehydratase: rfbG (FSW04_04255).
(3) CDP-4-dehydro-6-deoxy-D-glucose <=> CDP-4-dehydro-3,6-dideoxy-D-glucose. Reaction R03391 or R03392. No gene is listed for this step.
(4) CDP-4-dehydro-3,6-dideoxy-D-glucose <=> CDP-3,6-dideoxy-D-glucose. Reaction R04265. No gene is listed for this step.
(5) CDP-3,6-dideoxy-D-glucose <=> CDP-3,6-dideoxy-D-mannose (R04266, EC 5.1.3.10). Catalysed by CDP-paratose 2-epimerase: FSW04_00720.

[Serine biosynthesis, glycerate-3P => serine (module M00020, partly present)]
(1) 3-Phospho-D-glycerate <=> 3-Phosphonooxypyruvate. 3-Phospho-D-glycerate + NAD+ <=> 3-Phosphonooxypyruvate + NADH + H+ (R01513, EC 1.1.1.95). Catalysed by D-3-phosphoglycerate dehydrogenase / 2-oxoglutarate reductase: FSW04_15690, FSW04_19355, FSW04_24540.
(2) 3-Phosphonooxypyruvate <=> O-Phospho-L-serine. O-Phospho-L-serine + 2-Oxoglutarate <=> 3-Phosphonooxypyruvate + L-Glutamate (R04173, EC 2.6.1.52). Catalysed by phosphoserine aminotransferase: FSW04_15685.
(3) O-Phospho-L-serine <=> L-Serine. Reaction R00582. No gene is listed for this step.

[GDP-DDmanHep biosynthesis, sedoheptulose-7P => GDP-DDmanHep (module M01028, partly present)]
(1) Sedoheptulose 7-phosphate <=> D-glycero-alpha-D-manno-Heptose 7-phosphate. Reaction R09769. No gene is listed for this step.
(2) D-glycero-alpha-D-manno-Heptose 7-phosphate <=> D-glycero-alpha-D-manno-Heptose 1,7-bisphosphate. D-glycero-alpha-D-manno-Heptose 7-phosphate + ATP <=> D-glycero-alpha-D-manno-Heptose 1,7-bisphosphate + ADP (R09770, EC 2.7.1.168). Catalysed by D-glycero-alpha-D-manno-heptose-7-phosphate kinase: FSW04_03040.
(3) D-glycero-alpha-D-manno-Heptose 1,7-bisphosphate <=> D-glycero-alpha-D-manno-Heptose 1-phosphate. D-glycero-alpha-D-manno-Heptose 1,7-bisphosphate + H2O <=> D-glycero-alpha-D-manno-Heptose 1-phosphate + Orthophosphate (R09771, EC 3.1.3.83). Catalysed by D-glycero-D-manno-heptose 1,7-bisphosphate phosphatase: FSW04_03030.
(4) D-glycero-alpha-D-manno-Heptose 1-phosphate <=> GDP-D-glycero-alpha-D-manno-heptose. Reaction R09772. No gene is listed for this step.

[Further reactions]
* Acetoacetyl-[acp] <=> (3R)-3-Hydroxybutanoyl-[acyl-carrier protein]. (3R)-3-Hydroxybutanoyl-[acyl-carrier protein] + NADP+ <=> Acetoacetyl-[acp] + NADPH + H+ (R04533, EC 1.1.1.100). Catalysed by 3-oxoacyl-[acyl-carrier protein] reductase: FSW04_01980, FSW04_03605, FSW04_06075, FSW04_06310, FSW04_07160, FSW04_11325, FSW04_23335, FSW04_23945, FSW04_25020, FSW04_25200.
* Butyryl-[acp] + Malonyl-[acyl-carrier protein] <=> 3-Oxohexanoyl-[acp]. Butyryl-[acp] + Malonyl-[acyl-carrier protein] <=> 3-Oxohexanoyl-[acp] + CO2 + Acyl-carrier protein (R04952, EC 2.3.1.179). Catalysed by 3-oxoacyl-[acyl-carrier-protein] synthase II: FSW04_06065, fabF.
* 3-Oxohexanoyl-[acp] <=> (3R)-3-Hydroxyhexanoyl-[acyl-carrier protein]. (3R)-3-Hydroxyhexanoyl-[acyl-carrier protein] + NADP+ <=> 3-Oxohexanoyl-[acp] + NADPH + H+ (R04953, EC 1.1.1.100). Catalysed by 3-oxoacyl-[acyl-carrier protein] reductase: FSW04_01980, FSW04_03605, FSW04_06075, FSW04_06310, FSW04_07160, FSW04_11325, FSW04_23335, FSW04_23945, FSW04_25020, FSW04_25200.
* Hexanoyl-[acp] + Malonyl-[acyl-carrier protein] <=> 3-Oxooctanoyl-[acp]. Hexanoyl-[acp] + Malonyl-[acyl-carrier protein] <=> 3-Oxooctanoyl-[acp] + CO2 + Acyl-carrier protein (R04957, EC 2.3.1.179). Catalysed by 3-oxoacyl-[acyl-carrier-protein] synthase II: FSW04_06065, fabF.
* 3-Oxooctanoyl-[acp] <=> (3R)-3-Hydroxyoctanoyl-[acyl-carrier protein]. (3R)-3-Hydroxyoctanoyl-[acyl-carrier protein] + NADP+ <=> 3-Oxooctanoyl-[acp] + NADPH + H+ (R04536, EC 1.1.1.100). Catalysed by 3-oxoacyl-[acyl-carrier protein] reductase: FSW04_01980, FSW04_03605, FSW04_06075, FSW04_06310, FSW04_07160, FSW04_11325, FSW04_23335, FSW04_23945, FSW04_25020, FSW04_25200.
* Octanoyl-[acp] + Malonyl-[acyl-carrier protein] <=> 3-Oxodecanoyl-[acp]. Octanoyl-[acp] + Malonyl-[acyl-carrier protein] <=> 3-Oxodecanoyl-[acp] + CO2 + Acyl-carrier protein (R04960, EC 2.3.1.179). Catalysed by 3-oxoacyl-[acyl-carrier-protein] synthase II: FSW04_06065, fabF.
* 3-Oxodecanoyl-[acp] <=> (3R)-3-Hydroxydecanoyl-[acyl-carrier protein]. (3R)-3-Hydroxydecanoyl-[acyl-carrier protein] + NADP+ <=> 3-Oxodecanoyl-[acp] + NADPH (R04534, EC 1.1.1.100). Catalysed by 3-oxoacyl-[acyl-carrier protein] reductase: FSW04_01980, FSW04_03605, FSW04_06075, FSW04_06310, FSW04_07160, FSW04_11325, FSW04_23335, FSW04_23945, FSW04_25020, FSW04_25200.
* Decanoyl-[acp] + Malonyl-[acyl-carrier protein] <=> 3-Oxododecanoyl-[acp]. Decanoyl-[acp] + Malonyl-[acyl-carrier protein] <=> 3-Oxododecanoyl-[acp] + CO2 + Acyl-carrier protein (R04963, EC 2.3.1.179). Catalysed by 3-oxoacyl-[acyl-carrier-protein] synthase II: FSW04_06065, fabF.
* 3-Oxododecanoyl-[acp] <=> (3R)-3-Hydroxydodecanoyl-[acyl-carrier protein]. (3R)-3-Hydroxydodecanoyl-[acyl-carrier protein] + NADP+ <=> 3-Oxododecanoyl-[acp] + NADPH + H+ (R04964, EC 1.1.1.100). Catalysed by 3-oxoacyl-[acyl-carrier protein] reductase: FSW04_01980, FSW04_03605, FSW04_06075, FSW04_06310, FSW04_07160, FSW04_11325, FSW04_23335, FSW04_23945, FSW04_25020, FSW04_25200.
* Dodecanoyl-[acyl-carrier protein] + Malonyl-[acyl-carrier protein] <=> 3-Oxotetradecanoyl-[acp]. Dodecanoyl-[acyl-carrier protein] + Malonyl-[acyl-carrier protein] <=> 3-Oxotetradecanoyl-[acp] + CO2 + Acyl-carrier protein (R04726, EC 2.3.1.179). Catalysed by 3-oxoacyl-[acyl-carrier-protein] synthase II: FSW04_06065, fabF.
* 3-Oxotetradecanoyl-[acp] <=> (3R)-3-Hydroxytetradecanoyl-[acyl-carrier protein]. (3R)-3-Hydroxytetradecanoyl-[acyl-carrier protein] + NADP+ <=> 3-Oxotetradecanoyl-[acp] + NADPH + H+ (R04566, EC 1.1.1.100). Catalysed by 3-oxoacyl-[acyl-carrier protein] reductase: FSW04_01980, FSW04_03605, FSW04_06075, FSW04_06310, FSW04_07160, FSW04_11325, FSW04_23335, FSW04_23945, FSW04_25020, FSW04_25200.
* Tetradecanoyl-[acp] + Malonyl-[acyl-carrier protein] <=> 3-Oxohexadecanoyl-[acp]. Tetradecanoyl-[acp] + Malonyl-[acyl-carrier protein] <=> 3-Oxohexadecanoyl-[acp] + CO2 + Acyl-carrier protein (R04968, EC 2.3.1.179). Catalysed by 3-oxoacyl-[acyl-carrier-protein] synthase II: FSW04_06065, fabF.
* 3-Oxohexadecanoyl-[acp] <=> (3R)-3-Hydroxypalmitoyl-[acyl-carrier protein]. (3R)-3-Hydroxypalmitoyl-[acyl-carrier protein] + NADP+ <=> 3-Oxohexadecanoyl-[acp] + NADPH + H+ (R04543, EC 1.1.1.100). Catalysed by 3-oxoacyl-[acyl-carrier protein] reductase: FSW04_01980, FSW04_03605, FSW04_06075, FSW04_06310, FSW04_07160, FSW04_11325, FSW04_23335, FSW04_23945, FSW04_25020, FSW04_25200.
* 3-Hydroxypropionyl-CoA <=> Propenoyl-CoA. 3-Hydroxypropionyl-CoA <=> Propenoyl-CoA + H2O (R03045, EC 4.2.1.17). Catalysed by enoyl-CoA hydratase: FSW04_00050; 3-hydroxyacyl-CoA dehydrogenase / enoyl-CoA hydratase / 3-hydroxybutyryl-CoA epimerase: FSW04_01705.
* Propenoyl-CoA <=> Propanoyl-CoA. Propanoyl-CoA + NADP+ <=> Propenoyl-CoA + NADPH + H+ (R00919, EC 1.3.1.84, 1.3.1.-). Catalysed by acryloyl-coenzyme A reductase: FSW04_20500; acrylyl-CoA reductase (NADPH): FSW04_12750.
* 2-Methylfumaryl-CoA <=> 3-Methylfumaryl-CoA (R09283, EC 5.4.1.3). Catalysed by 2-methylfumaryl-CoA isomerase: FSW04_02105.
* (3S)-Citramalyl-CoA <=> Acetyl-CoA + Pyruvate (R00237, EC 4.1.3.25). Catalysed by malyl-CoA/(S)-citramalyl-CoA lyase: FSW04_11520.
* Long-chain trans-2-enoyl-[acyl-carrier protein] => Long-chain acyl-[acyl-carrier protein]. Long-chain acyl-[acyl-carrier protein] + NAD+ <=> Long-chain trans-2-enoyl-[acyl-carrier protein] + NADH + H+ (R13261, EC 1.3.1.118). Catalysed by meromycolic acid enoyl-[acyl-carrier protein] reductase: fabI (FSW04_06040).
* Very-long-chain trans-2-enoyl-[acyl-carrier protein] => Very-long-chain acyl-[acyl-carrier protein]. Very-long-chain acyl-[acyl-carrier protein] + NAD+ <=> Very-long-chain trans-2-enoyl-[acyl-carrier protein] + NADH + H+ (R13265, EC 1.3.1.118). Catalysed by meromycolic acid enoyl-[acyl-carrier protein] reductase: fabI.
* Ultra-long-chain mono-unsaturated trans-2-enoyl-[acyl-carrier protein] <=> Ultra-long-chain mono-unsaturated acyl-[acyl-carrier protein]. Ultra-long-chain mono-unsaturated acyl-[acyl-carrier protein] + NAD+ <=> Ultra-long-chain mono-unsaturated trans-2-enoyl-[acyl-carrier protein] + NADH + H+ (R13269, EC 1.3.1.118). Catalysed by meromycolic acid enoyl-[acyl-carrier protein] reductase: fabI.
* Ultra-long-chain di-unsaturated trans-2-enoyl-[acyl-carrier protein] <=> Ultra-long-chain di-unsaturated acyl-[acyl-carrier protein]. Ultra-long-chain di-unsaturated acyl-[acyl-carrier protein] + NAD+ <=> Ultra-long-chain di-unsaturated trans-2-enoyl-[acyl-carrier protein] + NADH + H+ (R13273, EC 1.3.1.118). Catalysed by meromycolic acid enoyl-[acyl-carrier protein] reductase: fabI.
* Succinate semialdehyde <=> 4-Hydroxybutanoic acid. 4-Hydroxybutanoic acid + NADP+ <=> Succinate semialdehyde + H+ + NADPH (R09281, EC 1.1.1.-). Catalysed by succinate semialdehyde reductase (NADPH): FSW04_02245.
* Catechol <=> 2-Hydroxymuconate semialdehyde. Catechol + Oxygen <=> 2-Hydroxymuconate semialdehyde (R00816, EC 1.13.11.2). Catalysed by catechol 2,3-dioxygenase: FSW04_09160, FSW04_18035.
* gamma-Oxalocrotonate <=> 2-Hydroxy-2,4-pentadienoate. gamma-Oxalocrotonate <=> 2-Hydroxy-2,4-pentadienoate + CO2 (R02602, EC 4.1.1.77). Catalysed by 2-oxo-3-hexenedioate decarboxylase: FSW04_07220.
* Acetaldehyde <=> Acetyl-CoA. Acetaldehyde + CoA + NAD+ <=> Acetyl-CoA + NADH + H+ (R00228, EC 1.2.1.10). Catalysed by acetaldehyde dehydrogenase / alcohol dehydrogenase: adhE (FSW04_08115).
* 4-Methylcatechol <=> 2-Hydroxy-5-methyl-cis,cis-muconic semialdehyde. 4-Methylcatechol + Oxygen <=> 2-Hydroxy-5-methyl-cis,cis-muconic semialdehyde (R05295, EC 1.13.11.2). Catalysed by catechol 2,3-dioxygenase: FSW04_09160, FSW04_18035.
* 2-Oxo-5-methyl-cis-muconate <=> 2-Hydroxy-cis-hex-2,4-dienoate. 2-Oxo-5-methyl-cis-muconate <=> 2-Hydroxy-cis-hex-2,4-dienoate + CO2 (R05374, EC 4.1.1.77). Catalysed by 2-oxo-3-hexenedioate decarboxylase: FSW04_07220.
* 3-Oxo-OPC8-CoA <=> OPC6-CoA. OPC6-CoA + Acetyl-CoA <=> CoA + 3-Oxo-OPC8-CoA (R07891, EC 2.3.1.16). Catalysed by acetyl-CoA acyltransferase: FSW04_25125.
* 3-Oxo-OPC6-CoA <=> OPC4-CoA. OPC4-CoA + Acetyl-CoA <=> CoA + 3-Oxo-OPC6-CoA (R07895, EC 2.3.1.16). Catalysed by acetyl-CoA acyltransferase: FSW04_25125.
* 3-Oxo-OPC4-CoA <=> (+)-7-Isojasmonic acid CoA. (+)-7-Isojasmonic acid CoA + Acetyl-CoA <=> CoA + 3-Oxo-OPC4-CoA (R07899, EC 2.3.1.16). Catalysed by acetyl-CoA acyltransferase: FSW04_25125.
* N-Acetyl-D-glucosaminyldiphosphodolichol <=> N,N'-Chitobiosyldiphosphodolichol. UDP-N-acetyl-D-glucosamine + N-Acetyl-D-glucosaminyldiphosphodolichol <=> UDP + N,N'-Chitobiosyldiphosphodolichol (R05970, EC 2.4.1.141). Catalysed by beta-1,4-N-acetylglucosaminyltransferase: FSW04_22600.
* Pyruvate <=> Phosphoenolpyruvate. ATP + Pyruvate + Orthophosphate <=> AMP + Phosphoenolpyruvate + Diphosphate (R00206, EC 2.7.9.1). Catalysed by pyruvate, orthophosphate dikinase: FSW04_17775.
* 2-Oxoglutarate <=> L-Glutamate. L-Glutamate + NADP+ + H2O <=> 2-Oxoglutarate + Ammonia + NADPH + H+ (R00248, EC 1.4.1.13). Catalysed by glutamate synthase (NADPH) large chain: gltB (FSW04_22110); glutamate synthase (NADPH) small chain: FSW04_22105.
* L-threo-3-Methylaspartate <=> Mesaconate. L-threo-3-Methylaspartate <=> Mesaconate + Ammonia (R03696, EC 4.3.1.2). Catalysed by methylaspartate ammonia-lyase: FSW04_00285.
* 5'-Methylthioadenosine <=> S-Methyl-5-thio-D-ribose 1-phosphate. 5'-Methylthioadenosine + Orthophosphate <=> Adenine + S-Methyl-5-thio-D-ribose 1-phosphate (R01402, EC 2.4.2.28). Catalysed by 5'-methylthioadenosine phosphorylase: FSW04_07785; purine-nucleoside/S-methyl-5'-thioadenosine phosphorylase / adenosine deaminase: FSW04_17255.
* S-Methyl-5-thio-D-ribose 1-phosphate <=> S-Methyl-5-thio-D-ribulose 1-phosphate (R04420, EC 5.3.1.23). Catalysed by methylthioribose-1-phosphate isomerase: mtnA (FSW04_23215).
* Cobalt-sirohydrochlorin <=> Cobalt-factor III. Cobalt-sirohydrochlorin + S-Adenosyl-L-methionine <=> Cobalt-factor III + S-Adenosyl-L-homocysteine (R05808, EC 2.1.1.151). Catalysed by precorrin-2 C20-methyltransferase / precorrin-3B C17-methyltransferase: FSW04_05170.
* Cobalt-precorrin 4 <=> Cobalt-precorrin 5A. Cobalt-precorrin 4 + S-Adenosyl-L-methionine <=> Cobalt-precorrin 5A + S-Adenosyl-L-homocysteine (R05810, EC 2.1.1.271). Catalysed by precorrin-4/cobalt-precorrin-4 C11-methyltransferase: cobM.
* Cobalt-precorrin 6 <=> Cobalt-dihydro-precorrin 6. Cobalt-precorrin 6 + NADH + H+ <=> Cobalt-dihydro-precorrin 6 + NAD+ (R05812, EC 1.3.1.106). Catalysed by precorrin-6A/cobalt-precorrin-6A reductase: FSW04_05165.
* Cobalt-dihydro-precorrin 6 <=> Cobalt-precorrin 7. Cobalt-dihydro-precorrin 6 + S-Adenosyl-L-methionine <=> Cobalt-precorrin 7 + S-Adenosyl-L-homocysteine + CO2 (R07774, EC 2.1.1.196). Catalysed by precorrin-6B C5,15-methyltransferase / cobalt-precorrin-6B C5,C15-methyltransferase: cbiE.
* Cobalt-precorrin 7 <=> Cobalt-precorrin 8. Cobalt-precorrin 7 + S-Adenosyl-L-methionine <=> Cobalt-precorrin 8 + S-Adenosyl-L-homocysteine (R07775, EC 2.1.1.289). Catalysed by precorrin-6B C5,15-methyltransferase / cobalt-precorrin-6B C5,C15-methyltransferase: cbiE.
* Cobalt-precorrin 8 <=> Cobyrinate (R05814, EC 5.4.99.60). Catalysed by precorrin-8X/cobalt-precorrin-8 methylmutase: FSW04_05175.
* Cobyrinate <=> Cob(II)yrinate a,c diamide. Cobyrinate + 2 L-Glutamine + 2 ATP + 2 H2O <=> Cob(II)yrinate a,c diamide + 2 L-Glutamate + 2 ADP + 2 Orthophosphate (R05815, EC 6.3.5.11). Catalysed by cobyrinic acid a,c-diamide synthase: FSW04_05140.
* 5-Oxopentanoate <=> Glutarate. 5-Oxopentanoate + NAD+ + H2O <=> Glutarate + NADH + H+ (R02401, EC 1.2.1.20). Catalysed by succinate-semialdehyde dehydrogenase / glutarate-semialdehyde dehydrogenase: FSW04_02940, FSW04_12710.
* (S)-2-Hydroxyglutarate <=> 2-Oxoglutarate. (S)-2-Hydroxyglutarate + Quinone <=> 2-Oxoglutarate + Hydroquinone (R12217, EC 1.1.5.13). Catalysed by (S)-2-hydroxyglutarate dehydrogenase: lhgO (FSW04_17990).
* Glutaryl-CoA <=> Crotonoyl-CoA. Glutaryl-CoA + Electron-transferring flavoprotein <=> Crotonoyl-CoA + Reduced electron-transferring flavoprotein + CO2 (R02488, EC 1.3.8.6). Catalysed by glutaryl-CoA dehydrogenase: FSW04_20965.
* L-Lysine <=> D-Lysine (R00460, EC 5.1.1.10). Catalysed by amino-acid racemase: FSW04_09425.
* L-2-Aminoadipate <=> 2-Oxoadipate. L-2-Aminoadipate + 2-Oxoglutarate <=> 2-Oxoadipate + L-Glutamate (R01939, EC 2.6.1.39). Catalysed by 2-aminoadipate transaminase: FSW04_01130, FSW04_08820.
* L-Glutamate <=> L-Glutamyl-tRNA(Glu). tRNA(Glu) + L-Glutamate + ATP <=> L-Glutamyl-tRNA(Glu) + Diphosphate + AMP (R05578, EC 6.1.1.17). Catalysed by glutamyl-tRNA synthetase: FSW04_18625.
* 2-Phosphoglycolate <=> Glycolate. 2-Phosphoglycolate + H2O <=> Glycolate + Orthophosphate (R01334, EC 3.1.3.18). Catalysed by phosphoglycolate phosphatase: FSW04_05540, FSW04_20755.
* Glycolate + Oxygen <=> Glyoxylate + Hydrogen peroxide (R00475, EC 1.1.3.15). Catalysed by glycolate dehydrogenase FAD-linked subunit: FSW04_07210, FSW04_07260, FSW04_17985; glycolate dehydrogenase iron-sulfur subunit: FSW04_07200.
* Glyoxylate + L-Glutamate <=> 2-Oxoglutarate + Glycine. Glycine + 2-Oxoglutarate <=> Glyoxylate + L-Glutamate (R00372, EC 2.6.1.-). Catalysed by 2-aminoadipate transaminase: FSW04_01130, FSW04_08820.
* Glyoxylate <=> Glycine. L-Alanine + Glyoxylate <=> Pyruvate + Glycine (R00369, EC 2.6.1.-). Catalysed by 2-aminoadipate transaminase: FSW04_01130, FSW04_08820.
* Malonyl-[acp] methyl ester <=> 3-Ketoglutaryl-[acp] methyl ester. Malonyl-[acp] methyl ester + Malonyl-[acyl-carrier protein] <=> 3-Ketoglutaryl-[acp] methyl ester + CO2 + Acyl-carrier protein (R10115, EC 2.3.1.179). Catalysed by 3-oxoacyl-[acyl-carrier-protein] synthase II: FSW04_06065, fabF.
* 3-Ketoglutaryl-[acp] methyl ester <=> 3-Hydroxyglutaryl-[acp] methyl ester. 3-Ketoglutaryl-[acp] methyl ester + NADPH + H+ <=> 3-Hydroxyglutaryl-[acp] methyl ester + NADP+ (R10116, EC 1.1.1.100). Catalysed by 3-oxoacyl-[acyl-carrier protein] reductase: FSW04_01980, FSW04_03605, FSW04_06075, FSW04_06310, FSW04_07160, FSW04_11325, FSW04_23335, FSW04_23945, FSW04_25020, FSW04_25200.
* Glutaryl-[acp] methyl ester <=> 3-Ketopimeloyl-[acp] methyl ester. Glutaryl-[acp] methyl ester + Malonyl-[acyl-carrier protein] <=> 3-Ketopimeloyl-[acp] methyl ester + CO2 + Acyl-carrier protein (R10119, EC 2.3.1.179). Catalysed by 3-oxoacyl-[acyl-carrier-protein] synthase II: FSW04_06065, fabF.
* 3-Ketopimeloyl-[acp] methyl ester <=> 3-Hydroxypimeloyl-[acp] methyl ester. 3-Ketopimeloyl-[acp] methyl ester + NADPH + H+ <=> 3-Hydroxypimeloyl-[acp] methyl ester + NADP+ (R10120, EC 1.1.1.100). Catalysed by 3-oxoacyl-[acyl-carrier protein] reductase: FSW04_01980, FSW04_03605, FSW04_06075, FSW04_06310, FSW04_07160, FSW04_11325, FSW04_23335, FSW04_23945, FSW04_25020, FSW04_25200.
* Uridine <=> alpha-D-Ribose 1-phosphate. Uridine + Orthophosphate <=> Uracil + alpha-D-Ribose 1-phosphate (R01876, EC 2.4.2.3). Catalysed by uridine phosphorylase: FSW04_22865.
* D-Ribulose 1-phosphate <=> Glycerone phosphate. D-Ribulose 1-phosphate <=> Glycerone phosphate + Glycolaldehyde (R12696, EC 4.1.2.17). Catalysed by L-fuculose-phosphate aldolase: FSW04_24980.
* 2-Methoxy-6-all-trans-polyprenyl-1,4-benzoquinol <=> 5-Methoxy-2-methyl-3-(all-trans-polyprenyl)benzene-1,4-diol. S-Adenosyl-L-methionine + 2-Methoxy-6-all-trans-polyprenyl-1,4-benzoquinol <=> S-Adenosyl-L-homocysteine + 5-Methoxy-2-methyl-3-(all-trans-polyprenyl)benzene-1,4-diol (R09737, EC 2.1.1.201). Catalysed by demethylmenaquinone methyltransferase / 2-methoxy-6-polyprenyl-1,4-benzoquinol methylase: ubiE, FSW04_21340.
* UDP-glucose <=> UDP-glucuronate. UDP-glucose + H2O + 2 NAD+ <=> UDP-glucuronate + 2 NADH + 2 H+ (R00286, EC 1.1.1.22). Catalysed by UDPglucose 6-dehydrogenase: FSW04_09235.
* beta-D-Glucuronoside <=> D-Glucuronate. H2O + beta-D-Glucuronoside <=> D-Glucuronate + Alcohol (R01478, EC 3.2.1.31). Catalysed by beta-glucuronidase: FSW04_07845.
* Xylitol <=> D-Xylulose. Xylitol + NAD+ <=> D-Xylulose + NADH + H+ (R01896, EC 1.1.1.14). Catalysed by L-iditol 2-dehydrogenase: FSW04_02200, FSW04_23220, FSW04_23225.
* trans-Cinnamate <=> cis-3-(3-Carboxyethenyl)-3,5-cyclohexadiene-1,2-diol. trans-Cinnamate + Oxygen + NADH + H+ <=> cis-3-(3-Carboxyethenyl)-3,5-cyclohexadiene-1,2-diol + NAD+ (R06783, EC 1.14.12.19). Catalysed by 3-phenylpropionate/trans-cinnamate dioxygenase ferredoxin reductase component: FSW04_08520, FSW04_12205, FSW04_20770; 3-phenylpropionate/trans-cinnamate dioxygenase ferredoxin component: FSW04_08585.
* (GlcA)2 (GlcNAc)1 (S)1 <=> (GlcA)1 (GlcNAc)1 (S)1. G13040 + H2O <=> G09660 + D-Glucuronate (R07818, EC 3.2.1.31). Catalysed by beta-glucuronidase: FSW04_07845.
* L-Formylkynurenine <=> L-Kynurenine. L-Formylkynurenine + H2O <=> Formate + L-Kynurenine (R01959, EC 3.5.1.9). Catalysed by arylformamidase: FSW04_01735.
* (2S,3R)-3-Hydroxybutane-1,2,3-tricarboxylate <=> Succinate. (2S,3R)-3-Hydroxybutane-1,2,3-tricarboxylate <=> Pyruvate + Succinate (R00409, EC 4.1.3.30). Catalysed by methylisocitrate lyase: FSW04_12770.
* Oxaloacetate <=> L-Aspartate. L-Aspartate + 2-Oxoglutarate <=> Oxaloacetate + L-Glutamate (R00355, EC 2.6.1.1). Catalysed by aspartate aminotransferase: FSW04_20870.
* 5,10-Methylenetetrahydromethanopterin <=> 5-Methyl-5,6,7,8-tetrahydromethanopterin. 5,10-Methylenetetrahydromethanopterin + Reduced coenzyme F420 <=> 5-Methyl-5,6,7,8-tetrahydromethanopterin + Coenzyme F420 (R04464, EC 1.5.98.2). Catalysed by 5,10-methylenetetrahydromethanopterin reductase: FSW04_00070, FSW04_23130.
* Anthraniloyl-CoA <=> 2-Methylquinolin-4-ol. Anthraniloyl-CoA + 2 Malonyl-CoA <=> 2-Methylquinolin-4-ol + 3 CO2 + 3 CoA (R12049, EC 2.3.1.-). Catalysed by acyl carrier protein: FSW04_06070, FSW04_12635, acpP (FSW04_14535), FSW04_14850.
* Indoleglycerol phosphate <=> Indole. Indoleglycerol phosphate <=> Indole + D-Glyceraldehyde 3-phosphate (R02340, EC 4.2.1.20). Catalysed by tryptophan synthase alpha chain: FSW04_19925; tryptophan synthase beta chain: trpB; tryptophan synthase beta chain: FSW04_24830.
* Acetate <=> Acetyl phosphate. ATP + Acetate <=> ADP + Acetyl phosphate (R00315, EC 2.7.2.1). Catalysed by acetate kinase: FSW04_21230.
* Acetate <=> Acetyl-CoA. ATP + Acetate + CoA <=> AMP + Diphosphate + Acetyl-CoA (R00235, EC 6.2.1.1). Catalysed by acetyl-CoA synthetase: acs (FSW04_06020), FSW04_06030, FSW04_11095, FSW04_11395, acsA (FSW04_14870).
* 5,10-Methylenetetrahydrofolate <=> 5-Methyltetrahydrofolate. 5-Methyltetrahydrofolate + NAD+ <=> 5,10-Methylenetetrahydrofolate + NADH + H+ (R07168, EC 1.5.1.54). Catalysed by methylenetetrahydrofolate reductase (NADH): metF (FSW04_05755).
* 2-Oxo-3-hydroxy-4-phosphobutanoate <=> O-Phospho-4-hydroxy-L-threonine. O-Phospho-4-hydroxy-L-threonine + 2-Oxoglutarate <=> 2-Oxo-3-hydroxy-4-phosphobutanoate + L-Glutamate (R05085, EC 2.6.1.52). Catalysed by phosphoserine aminotransferase: FSW04_15685.
* Pyridoxine phosphate <=> Pyridoxal phosphate. Pyridoxine phosphate + Oxygen <=> Hydrogen peroxide + Pyridoxal phosphate (R00278, EC 1.4.3.5). Catalysed by pyridoxamine 5'-phosphate oxidase: pdxH (FSW04_16860).
* 2-trans,6-trans-Farnesal <=> Farnesoic acid. 2-trans,6-trans-Farnesal + NAD+ + H2O <=> Farnesoic acid + NADH + H+ (R08146, EC 1.2.1.3). Catalysed by aldehyde dehydrogenase (NAD+): FSW04_07100, FSW04_20445.
